One subsystem of filtered-Reactions.tbl (DriesClose/Validation-PaRMMoSaHN), a genome-scale metabolic model of an organism or community that the file does not name: 5 reactions and 4 genes.

1. L-serine ammonia-lyase, EC 4.3.1.17, 4.2.1.13
   L-Serine → Pyruvate + NH3  (cytosol)
   Genes: NOEMGP_02440 and NOEMGP_02445

2. acetyl-CoA:phosphate acetyltransferase, EC 2.3.1.8
   Phosphate + Acetyl-CoA ⇌ CoA + Acetylphosphate  (cytosol)
   Genes: NOEMGP_01585

3. ATP:acetate phosphotransferase, EC 2.7.2.1
   ATP + Acetate ⇌ ADP + Acetylphosphate  (cytosol)
   Genes: NOEMGP_01590

4. L-Serine hydro-lyase (deaminating), EC 4.3.1.17, 4.2.1.13
   L-Serine ⇌ H2O + Dehydroalanine  (cytosol)
   Genes: NOEMGP_02440 and NOEMGP_02445

5. 2-Aminoacrylate aminohydrolase, EC 4.3.1.17, 4.2.1.13
   H2O + Dehydroalanine → Pyruvate + NH3  (cytosol)
   Genes: NOEMGP_02440 and NOEMGP_02445

Genes: NOEMGP_02440, NOEMGP_02445, NOEMGP_01585, NOEMGP_01590

Subsystem: purine nucleobases degradation II (anaerobic)